Streptomycin biosynthesis in Staphylococcus saprophyticus
Subsystem of 29385.324 (emmamglass/PATHGENN), a genome-scale metabolic model of Staphylococcus saprophyticus. It holds 4 reactions and 10 genes.
The model file names no subsystems; reactions are grouped by the subsystem or pathway that their identifiers have in BiGG, VMH, KEGG or MetaCyc, so a group may be only a fragment of its pathway.
Identifiers like hma:rrnAC2178 are KEGG genes, often of other species, which seem to stand in for this genome's matching genes.

- dTDPglucose => dTDP-4-oxo-6-deoxy-D-glucose + H2O in the cytosol. Dtdp-Glucose 4,6-Dehydratase (EC 4.2.1.46), encoded by hma:rrnAC2178.
- ATP + D-Glucose <=> ADP + H+ + D-glucose-6-phosphate in the cytosol. Hexokinase (EC 2.7.1.1, 2.7.1.2), encoded by rgu:A4W93_04245 or ssp:SSP1209 or myl:C3E77_01360 or rbn:RBXJA2T_07373 or cbn:CbC4_0653.
- Inositol 3-phosphate + H2O => Phosphate + L-Inositol in the cytosol. Myo-Inositol-1(Or 4)-Monophosphatase (EC 3.1.3.25), encoded by ssp:SSP1682 or ssp:SSP0599.
- L-Inositol + NAD <=> 2-Inosose + NADH + H+ in the cytosol. myo-Inositol:NAD+ 2-oxidoreductase (EC 1.1.1.18), encoded by ocn:CUC15_16785 or meku:HUW50_03535.